Transport in Escherichia coli (genome 562.63894)
Subsystem of BiGGr 562_63894, a genome-scale metabolic model of Escherichia coli (genome 562.63894). It holds 132 reactions and 88 genes.
The model file names no subsystems; reactions are grouped by the subsystem or pathway that their identifiers have in BiGG, VMH, KEGG or MetaCyc, so a group may be only a fragment of its pathway.

1. N-acetylmuramate transport via diffusion (extracellular to periplasm)
   N-Acetylmuramate [extracellular space] => N-Acetylmuramate [periplasm]
   Genes: PGOJNJHH_00241 or PGOJNJHH_00971 or PGOJNJHH_05858 or PGOJNJHH_02379

2. N-acetylmuramate transport via PEP:Pyr PTS (periplasm)
   N-Acetylmuramate [periplasm] + phosphonatoenolpyruvate [cytosol] => N-acetyl-beta-muramate 6-phosphate [cytosol] + pyruvate [cytosol]
   Genes: GAP

3. Nitrate reductase (Ubiquinol-8)
   nitrate [periplasm] + ubiquinol-8 [cytosol] => H2O [periplasm] + nitrite [periplasm] + ubiquinone-8 [cytosol]
   Genes: PGOJNJHH_02368 and PGOJNJHH_02365 and PGOJNJHH_02367 and PGOJNJHH_02369 and PGOJNJHH_02366

4. Nitrite Reductase (Menaquinole-8, periplasm)
   2 hydron [periplasm] + 3 menaquinol-8 [cytosol] + nitrite [periplasm] => 2 H2O [periplasm] + 3 menaquinone-8 [cytosol] + ammonium [periplasm]
   Genes: PGOJNJHH_04419 and PGOJNJHH_04420 and PGOJNJHH_04421 and PGOJNJHH_04422

5. DsbA protein reoxidation reaction (anaerobic)
   Periplasmic protein disulfide isomerase I (reduced) [periplasm] + menaquinone-8 [cytosol] => Periplasmic protein disulfide isomerase I (oxidized) [periplasm] + menaquinol-8 [cytosol]
   Genes: PGOJNJHH_01264 and PGOJNJHH_04179

6. Nitrate reductase (Menaquinol-8) (periplasm)
   2 hydron [cytosol] + menaquinol-8 [cytosol] + nitrate [cytosol] => H2O [cytosol] + 2 hydron [periplasm] + menaquinone-8 [cytosol] + nitrite [cytosol]
   Genes: (PGOJNJHH_01532 and PGOJNJHH_01533 and PGOJNJHH_01531 and PGOJNJHH_01530) or (PGOJNJHH_01316 and PGOJNJHH_01319 and PGOJNJHH_01318 and PGOJNJHH_01317)

7. thymidine transport in via proton symport (periplasm)
   hydron [periplasm] + thymidine [periplasm] <=> hydron [cytosol] + thymidine [cytosol]
   Genes: PGOJNJHH_02566

8. adenosine transport in via proton symport (periplasm)
   adenosine [periplasm] + hydron [periplasm] <=> adenosine [cytosol] + hydron [cytosol]
   Genes: PGOJNJHH_02566

9. cytidine transport in via proton symport (periplasm)
   cytidine [periplasm] + hydron [periplasm] <=> cytidine [cytosol] + hydron [cytosol]
   Genes: PGOJNJHH_02566

10. Nitrate reductase (Ubiquinol-8) (periplasm)
   2 hydron [cytosol] + nitrate [cytosol] + ubiquinol-8 [cytosol] => H2O [cytosol] + 2 hydron [periplasm] + nitrite [cytosol] + ubiquinone-8 [cytosol]
   Genes: (PGOJNJHH_01532 and PGOJNJHH_01533 and PGOJNJHH_01531 and PGOJNJHH_01530) or (PGOJNJHH_01316 and PGOJNJHH_01319 and PGOJNJHH_01318 and PGOJNJHH_01317)

11. Coprogen transport via ton system (extracellular)
   Coprogen [extracellular space] + hydron [periplasm] => Coprogen [periplasm] + hydron [cytosol]
   Genes: PGOJNJHH_01158 and PGOJNJHH_01343 and PGOJNJHH_06838 and PGOJNJHH_06837

12. Coprogen transport via ABC system (periplasm)
   ATP(4-) [cytosol] + Coprogen [periplasm] + H2O [cytosol] => ADP(3-) [cytosol] + Coprogen [cytosol] + hydron [cytosol] + phosphate [cytosol]
   Genes: GAP

13. Ferric-dicitrate transport via ton system (extracellular)
   Fe(III)dicitrate [extracellular space] + hydron [periplasm] => Fe(III)dicitrate [periplasm] + hydron [cytosol]
   Genes: PGOJNJHH_01343 and PGOJNJHH_06838 and PGOJNJHH_06837 and PGOJNJHH_03245

14. Iron transport from ferric-dicitrate via ABC system (periplasm)
   ATP(4-) [cytosol] + Fe(III)dicitrate [periplasm] + H2O [cytosol] => ADP(3-) [cytosol] + 2 citrate(3-) [cytosol] + iron(3+) [cytosol] + hydron [cytosol] + phosphate [cytosol]
   Genes: GAP

15. Fe-enterobactin transport via ton system (extracellular)
   Fe-enterobactin [extracellular space] + hydron [periplasm] => Fe-enterobactin [periplasm] + hydron [cytosol]
   Genes: PGOJNJHH_00573 and PGOJNJHH_01343 and PGOJNJHH_06838 and PGOJNJHH_06837

16. Fe-enterobactin transport via ABC system (periplasm)
   ATP(4-) [cytosol] + Fe-enterobactin [periplasm] + H2O [cytosol] => ADP(3-) [cytosol] + Fe-enterobactin [cytosol] + hydron [cytosol] + phosphate [cytosol]
   Genes: GAP

17. Ferroxamine (minus Fe3) secretion (to extracellular)
   Ferroxamine minus Fe(3) [periplasm] + hydron [periplasm] => Ferroxamine minus Fe(3) [extracellular space] + hydron [cytosol]

18. Fe(III)hydroxamate unloaded secretion (extracellular)
   Fe(III)hydoxamate, unloaded [periplasm] + hydron [periplasm] => Fe(III)hydoxamate, unloaded [extracellular space] + hydron [cytosol]

19. Ferroxamine (minus Fe3) secretion (to periplasm)
   Ferroxamine minus Fe(3) [cytosol] + hydron [periplasm] => Ferroxamine minus Fe(3) [periplasm] + hydron [cytosol]

20. Ferrichrome (minus Fe) secretion (to periplasm)
   Ferrichrome minus Fe(III) [cytosol] + hydron [periplasm] => Ferrichrome minus Fe(III) [periplasm] + hydron [cytosol]

21. Ferrichrome (minus Fe) secretion (to extracellular)
   Ferrichrome minus Fe(III) [periplasm] + hydron [periplasm] => Ferrichrome minus Fe(III) [extracellular space] + hydron [cytosol]

22. Nitrite Reductase (Ubiquinole-8, periplasm)
   2 hydron [periplasm] + nitrite [periplasm] + 3 ubiquinol-8 [cytosol] => 2 H2O [periplasm] + ammonium [periplasm] + 3 ubiquinone-8 [cytosol]
   Genes: PGOJNJHH_04419 and PGOJNJHH_04420 and PGOJNJHH_04421 and PGOJNJHH_04422

23. GlcNAc-anhMurNAc tripeptide transport in via proton symport (periplasm)
   N-Acetyl-D-glucosamine(anhydrous)N-Acetylmuramyl-tripeptide [periplasm] + hydron [periplasm] => N-Acetyl-D-glucosamine(anhydrous)N-Acetylmuramyl-tripeptide [cytosol] + hydron [cytosol]
   Genes: PGOJNJHH_00427

24. GlcNAc-anhMurNAc tetrapeptide transport in via proton symport (periplasm)
   N-Acetyl-D-glucosamine(anhydrous)N-Acetylmuramyl-tetrapeptide [periplasm] + hydron [periplasm] => N-Acetyl-D-glucosamine(anhydrous)N-Acetylmuramyl-tetrapeptide [cytosol] + hydron [cytosol]
   Genes: PGOJNJHH_00427

25. GlcNAc-anhMurNAc transport in via proton symport (periplasm)
   N-Acetyl-D-glucosamine(anhydrous)N-Acetylmuramic acid [periplasm] + hydron [periplasm] => N-Acetyl-D-glucosamine(anhydrous)N-Acetylmuramic acid [cytosol] + hydron [cytosol]
   Genes: PGOJNJHH_00427

26. Coprogen unloaded secretion
   Coprogen unloaded (no Fe(III)) [cytosol] + hydron [periplasm] => Coprogen unloaded (no Fe(III)) [periplasm] + hydron [cytosol]

27. Coprogen unloaded secretion (extracellular)
   Coprogen unloaded (no Fe(III)) [periplasm] + hydron [periplasm] => Coprogen unloaded (no Fe(III)) [extracellular space] + hydron [cytosol]

28. Aerobactin transport via ton system (extracellular)
   Aerobactin [extracellular space] + hydron [periplasm] => Aerobactin [periplasm] + hydron [cytosol]

29. Aerobactin transport via ABC system (periplasm)
   Aerobactin [periplasm] + ATP(4-) [cytosol] + H2O [cytosol] => ADP(3-) [cytosol] + Aerobactin [cytosol] + hydron [cytosol] + phosphate [cytosol]
   Genes: GAP

30. Fe(III)hydroxamate unloaded secretion
   Fe(III)hydoxamate, unloaded [cytosol] + hydron [periplasm] => Fe(III)hydoxamate, unloaded [periplasm] + hydron [cytosol]

31. Ferric 2,3-dihydroxybenzoylserine transport via ton system (extracellular)
   Ferric 2,3-dihydroxybenzoylserine [extracellular space] + hydron [periplasm] => Ferric 2,3-dihydroxybenzoylserine [periplasm] + hydron [cytosol]
   Genes: (PGOJNJHH_01343 and PGOJNJHH_06838 and PGOJNJHH_06837 and PGOJNJHH_00818) or (PGOJNJHH_01343 and PGOJNJHH_06838 and PGOJNJHH_06837 and PGOJNJHH_02317)

32. 2,3-diaminopropionate transport in via proton symport
   2,3-diaminopropionate [periplasm] + hydron [periplasm] => 2,3-diaminopropionate [cytosol] + hydron [cytosol]

33. Fusidic acid transport via TolC system
   Fusidic acid [periplasm] + hydron [periplasm] => Fusidic acid [extracellular space] + hydron [cytosol]
   Genes: (PGOJNJHH_00459 and PGOJNJHH_03390 and PGOJNJHH_00458) or (PGOJNJHH_00459 and PGOJNJHH_03390 and PGOJNJHH_02630)

34. Fusidic acid transport via diffusion (extracellular to periplasm)
   Fusidic acid [extracellular space] <=> Fusidic acid [periplasm]
   Genes: PGOJNJHH_02379 or PGOJNJHH_00971 or PGOJNJHH_05858 or PGOJNJHH_00241

35. Indole transport via proton symport, irreversible (periplasm)
   hydron [periplasm] + 3H-indole [periplasm] => hydron [cytosol] + 3H-indole [cytosol]
   Genes: PGOJNJHH_03524

36. 1-O-methyl-Beta-D-glucuronate transport via proton symport (periplasm)
   hydron [periplasm] + 1-O-methyl-Beta-D-glucuronate [periplasm] => hydron [cytosol] + 1-O-methyl-Beta-D-glucuronate [cytosol]
   Genes: PGOJNJHH_01689

37. Ferrichrome transport via ton system (extracellular)
   Ferrichrome [extracellular space] + hydron [periplasm] => Ferrichrome [periplasm] + hydron [cytosol]
   Genes: GAP

38. Ferrichrome transport via ABC system (periplasm)
   ATP(4-) [cytosol] + Ferrichrome [periplasm] + H2O [cytosol] => ADP(3-) [cytosol] + Ferrichrome [cytosol] + hydron [cytosol] + phosphate [cytosol]
   Genes: GAP

39. Fe(III)hydroxamine transport via ton system (extracellular)
   Fe(III)hydroxamate [extracellular space] + hydron [periplasm] => Fe(III)hydroxamate [periplasm] + hydron [cytosol]
   Genes: GAP

40. Ferric-dicitrate transport via ABC system (periplasm)
   ATP(4-) [cytosol] + Fe(III)hydroxamate [periplasm] + H2O [cytosol] => ADP(3-) [cytosol] + Fe(III)hydroxamate [cytosol] + hydron [cytosol] + phosphate [cytosol]
   Genes: GAP

41. Ferroxamine transport via ton system (extracellular)
   Generic ferrioxamine-Fe-III [extracellular space] + hydron [periplasm] => Generic ferrioxamine-Fe-III [periplasm] + hydron [cytosol]
   Genes: GAP

42. Ferroxamine transport via ABC system (periplasm)
   ATP(4-) [cytosol] + Generic ferrioxamine-Fe-III [periplasm] + H2O [cytosol] => ADP(3-) [cytosol] + Generic ferrioxamine-Fe-III [cytosol] + hydron [cytosol] + phosphate [cytosol]
   Genes: GAP

43. Nitrate reductase (Menaquinol-8) (periplasm)
   menaquinol-8 [cytosol] + nitrate [periplasm] => H2O [periplasm] + menaquinone-8 [cytosol] + nitrite [periplasm]
   Genes: PGOJNJHH_02369 and PGOJNJHH_02366 and PGOJNJHH_02365

44. L-ascorbate transport via PEP:Pyr PTS (periplasm)
   L-ascorbic acid [periplasm] + phosphonatoenolpyruvate [cytosol] => L-ascorbate-6-phosphate [cytosol] + pyruvate [cytosol]
   Genes: PGOJNJHH_04591 and PGOJNJHH_04589 and PGOJNJHH_02577 and PGOJNJHH_02578 and PGOJNJHH_04590

45. Maltotriose transport via diffusion (extracellular to periplasm) irreversible
   Maltotriose [extracellular space] => Maltotriose [periplasm]
   Genes: PGOJNJHH_04367

46. Maltotriose transport via ABC system (periplasm)
   ATP(4-) [cytosol] + H2O [cytosol] + Maltotriose [periplasm] => ADP(3-) [cytosol] + hydron [cytosol] + Maltotriose [cytosol] + phosphate [cytosol]
   Genes: PGOJNJHH_04364 and PGOJNJHH_04366 and PGOJNJHH_04363 and PGOJNJHH_04362

47. MaltotetraoseMaltotriose transport via diffusion (extracellular to periplasm) irreversible
   Maltotetraose [extracellular space] => Maltotetraose [periplasm]
   Genes: PGOJNJHH_04367

48. Maltotetraose transport via ABC system (periplasm)
   ATP(4-) [cytosol] + H2O [cytosol] + Maltotetraose [periplasm] => ADP(3-) [cytosol] + hydron [cytosol] + Maltotetraose [cytosol] + phosphate [cytosol]
   Genes: PGOJNJHH_04363 and PGOJNJHH_04362 and PGOJNJHH_04364 and PGOJNJHH_04366

49. MaltopentaoseMaltotriose transport via diffusion (extracellular to periplasm) irreversible
   Maltopentaose [extracellular space] => Maltopentaose [periplasm]
   Genes: PGOJNJHH_04367

50. Maltopentaose transport via ABC system (periplasm)
   ATP(4-) [cytosol] + H2O [cytosol] + Maltopentaose [periplasm] => ADP(3-) [cytosol] + hydron [cytosol] + Maltopentaose [cytosol] + phosphate [cytosol]
   Genes: PGOJNJHH_04366 and PGOJNJHH_04362 and PGOJNJHH_04363 and PGOJNJHH_04364

51. Thiosulfate transport via diffusion (extracellular to periplasm)
   Thiosulfate [extracellular space] <=> Thiosulfate [periplasm]
   Genes: PGOJNJHH_00241 or PGOJNJHH_00971 or PGOJNJHH_05858 or PGOJNJHH_02379

52. Thiosulfate transport via ABC system (periplasm)
   ATP(4-) [cytosol] + H2O [cytosol] + Thiosulfate [periplasm] => ADP(3-) [cytosol] + hydron [cytosol] + phosphate [cytosol] + Thiosulfate [cytosol]
   Genes: GAP

53. Lipid (cold) A transport via ABC system (periplasm)
   ATP(4-) [cytosol] + H2O [cytosol] + Cold adapted KDO(2)-lipid (A) [cytosol] => ADP(3-) [cytosol] + hydron [cytosol] + Cold adapted KDO(2)-lipid (A) [periplasm] + phosphate [cytosol]
   Genes: PGOJNJHH_00956

54. Cold lipid A transport via ABC system (periplasm to extracellular)
   ATP(4-) [cytosol] + H2O [cytosol] + Cold adapted KDO(2)-lipid (A) [periplasm] => ADP(3-) [cytosol] + hydron [cytosol] + Cold adapted KDO(2)-lipid (A) [extracellular space] + phosphate [cytosol]
   Genes: PGOJNJHH_05587 and PGOJNJHH_05586 and PGOJNJHH_03563 and PGOJNJHH_03565 and PGOJNJHH_03564 and PGOJNJHH_00073 and PGOJNJHH_00637

55. D-methionine transport via diffusion (extracellular to periplasm)
   D-Methionine [extracellular space] <=> D-Methionine [periplasm]
   Genes: PGOJNJHH_00241 or PGOJNJHH_00971 or PGOJNJHH_05858 or PGOJNJHH_02379

56. D-methionine transport via ABC system (periplasm)
   ATP(4-) [cytosol] + H2O [cytosol] + D-Methionine [periplasm] => ADP(3-) [cytosol] + hydron [cytosol] + D-Methionine [cytosol] + phosphate [cytosol]
   Genes: PGOJNJHH_00199 and PGOJNJHH_00200 and PGOJNJHH_00198

57. 1,4-alpha-D-glucan transport via diffusion (extracellular to periplasm) irreversible
   1,4-alpha-D-glucan [extracellular space] => 1,4-alpha-D-glucan [periplasm]
   Genes: PGOJNJHH_04367

58. 1,4-alpha-D-glucan transport via ABC system (periplasm)
   1,4-alpha-D-glucan [periplasm] + ATP(4-) [cytosol] + H2O [cytosol] => 1,4-alpha-D-glucan [cytosol] + ADP(3-) [cytosol] + hydron [cytosol] + phosphate [cytosol]
   Genes: PGOJNJHH_04362 and PGOJNJHH_04364 and PGOJNJHH_04366 and PGOJNJHH_04363

59. LalaDgluMdapDala (pentapeptide) transport via diffusion (extracellular to periplasm)
   L-alanine-D-glutamate-meso-2,6-diaminoheptanedioate-D-alanine [extracellular space] <=> L-alanine-D-glutamate-meso-2,6-diaminoheptanedioate-D-alanine [periplasm]
   Genes: PGOJNJHH_00241 or PGOJNJHH_00971 or PGOJNJHH_05858 or PGOJNJHH_02379

60. Tetrapeptide (LalaDgluMdapDala) transport via ABC system (periplasm)
   L-alanine-D-glutamate-meso-2,6-diaminoheptanedioate-D-alanine [periplasm] + ATP(4-) [cytosol] + H2O [cytosol] => L-alanine-D-glutamate-meso-2,6-diaminoheptanedioate-D-alanine [cytosol] + ADP(3-) [cytosol] + hydron [cytosol] + phosphate [cytosol]
   Genes: (PGOJNJHH_01333 and PGOJNJHH_01337 and PGOJNJHH_01334 and PGOJNJHH_01335 and PGOJNJHH_01336) or (PGOJNJHH_02340 and PGOJNJHH_02343 and PGOJNJHH_02341 and PGOJNJHH_02342)

61. LalaDgluMdap (tripeptide) transport via diffusion (extracellular to periplasm)
   L-alanine-D-glutamate-meso-2,6-diaminoheptanedioate [extracellular space] <=> L-alanine-D-glutamate-meso-2,6-diaminoheptanedioate [periplasm]
   Genes: PGOJNJHH_00241 or PGOJNJHH_00971 or PGOJNJHH_05858 or PGOJNJHH_02379

62. Tripeptide (LalaDgluMdap) transport via ABC system (periplasm)
   L-alanine-D-glutamate-meso-2,6-diaminoheptanedioate [periplasm] + ATP(4-) [cytosol] + H2O [cytosol] => L-alanine-D-glutamate-meso-2,6-diaminoheptanedioate [cytosol] + ADP(3-) [cytosol] + hydron [cytosol] + phosphate [cytosol]
   Genes: (PGOJNJHH_01335 and PGOJNJHH_01337 and PGOJNJHH_01334 and PGOJNJHH_01435 and PGOJNJHH_01336) or (PGOJNJHH_02340 and PGOJNJHH_02343 and PGOJNJHH_02341 and PGOJNJHH_02342) or (PGOJNJHH_01335 and PGOJNJHH_01337 and PGOJNJHH_01336 and PGOJNJHH_01334 and PGOJNJHH_01333)

63. GlcNAc-anhMurNAc transport via diffusion (extracellular to periplasm)
   N-Acetyl-D-glucosamine(anhydrous)N-Acetylmuramic acid [extracellular space] <=> N-Acetyl-D-glucosamine(anhydrous)N-Acetylmuramic acid [periplasm]
   Genes: PGOJNJHH_00241 or PGOJNJHH_00971 or PGOJNJHH_05858 or PGOJNJHH_02379

64. Transport (cytoplasm to periplasm)
   Undecaprenyl phosphate-4-amino-4-deoxy-L-arabinose [cytosol] => Undecaprenyl phosphate-4-amino-4-deoxy-L-arabinose [periplasm]
   Genes: PGOJNJHH_02427 and PGOJNJHH_02426

65. 2-Acyl-sn-glycero-3-phosphoethanolamine (n-C12:0) transporter via facilitated diffusion (periplasm)
   2-Acyl-sn-glycero-3-phosphoethanolamine (n-C12:0) [periplasm] => 2-Acyl-sn-glycero-3-phosphoethanolamine (n-C12:0) [cytosol]
   Genes: PGOJNJHH_03069

66. 2-Acyl-sn-glycero-3-phosphatidate (n-C12:0) transporter via facilitated diffusion (periplasm)
   2-dodecanoyl-sn-glycerol 3-phosphate [periplasm] => 2-dodecanoyl-sn-glycerol 3-phosphate [cytosol]
   Genes: PGOJNJHH_03069

67. 2-Acyl-sn-glycero-3-phosphoglycerol (n-C18:0) transporter via facilitated diffusion (periplasm)
   2-Acyl-sn-glycero-3-phosphoglycerol (n-C18:0) [periplasm] => 2-Acyl-sn-glycero-3-phosphoglycerol (n-C18:0) [cytosol]
   Genes: PGOJNJHH_03069

68. 2-Acyl-sn-glycero-3-phosphoglycerol (n-C14:1) transporter via facilitated diffusion (periplasm)
   2-Acyl-sn-glycero-3-phosphoglycerol (n-C14:1) [periplasm] => 2-Acyl-sn-glycero-3-phosphoglycerol (n-C14:1) [cytosol]
   Genes: PGOJNJHH_03069

69. 2-Acyl-sn-glycero-3-phosphoglycerol (n-C16:1) transporter via facilitated diffusion (periplasm)
   2-Acyl-sn-glycero-3-phosphoglycerol (n-C16:1) [periplasm] => 2-Acyl-sn-glycero-3-phosphoglycerol (n-C16:1) [cytosol]
   Genes: PGOJNJHH_03069

70. 2-Acyl-sn-glycero-3-phosphoglycerol (n-C18:1) transporter via facilitated diffusion (periplasm)
   2-Acyl-sn-glycero-3-phosphoglycerol (n-C18:1) [periplasm] => 2-Acyl-sn-glycero-3-phosphoglycerol (n-C18:1) [cytosol]
   Genes: PGOJNJHH_03069

71. Phosphatidylglycerol transport via ABC system (n-C16:1, periplasm)
   ATP(4-) [cytosol] + H2O [cytosol] + Phosphatidylglycerol (dihexadec-9-enoyl, n-C16:1) [cytosol] => ADP(3-) [cytosol] + hydron [cytosol] + Phosphatidylglycerol (dihexadec-9-enoyl, n-C16:1) [periplasm] + phosphate [cytosol]
   Genes: PGOJNJHH_00956

72. Phosphatidylglycerophosphate transport via ABC system (n-C12:0, periplasm)
   ATP(4-) [cytosol] + H2O [cytosol] + Phosphatidylglycerophosphate (didodecanoyl, n-C12:0) [cytosol] => ADP(3-) [cytosol] + hydron [cytosol] + Phosphatidylglycerophosphate (didodecanoyl, n-C12:0) [periplasm] + phosphate [cytosol]
   Genes: PGOJNJHH_00956

73. Phosphatidylglycerophosphate transport via ABC system (n-C16:1, periplasm)
   ATP(4-) [cytosol] + H2O [cytosol] + Phosphatidylglycerophosphate (dihexadec-9-enoyl, n-C16:1) [cytosol] => ADP(3-) [cytosol] + hydron [cytosol] + Phosphatidylglycerophosphate (dihexadec-9-enoyl, n-C16:1) [periplasm] + phosphate [cytosol]
   Genes: PGOJNJHH_00956

74. Phosphatidylglycerophosphate transport via ABC system (n-C18:1, periplasm)
   ATP(4-) [cytosol] + H2O [cytosol] + Phosphatidylglycerophosphate (dioctadec-11-enoyl, n-C18:1) [cytosol] => ADP(3-) [cytosol] + hydron [cytosol] + Phosphatidylglycerophosphate (dioctadec-11-enoyl, n-C18:1) [periplasm] + phosphate [cytosol]
   Genes: PGOJNJHH_00956

75. Phosphatidate transport via ABC system (n-C12:0, periplasm)
   ATP(4-) [cytosol] + H2O [cytosol] + 1,2-didodecanoyl-sn-glycerol 3-phosphate [cytosol] => ADP(3-) [cytosol] + hydron [cytosol] + 1,2-didodecanoyl-sn-glycerol 3-phosphate [periplasm] + phosphate [cytosol]
   Genes: PGOJNJHH_00956

76. Phosphatidate transport via ABC system (n-C18:1, periplasm)
   ATP(4-) [cytosol] + H2O [cytosol] + 1,2-dioctadec-11-enoyl-sn-glycerol 3-phosphate [cytosol] => ADP(3-) [cytosol] + hydron [cytosol] + 1,2-dioctadec-11-enoyl-sn-glycerol 3-phosphate [periplasm] + phosphate [cytosol]
   Genes: PGOJNJHH_00956

77. 2-Acyl-sn-glycero-3-phosphoglycerol (n-C14:0) transporter via facilitated diffusion (periplasm)
   2-Acyl-sn-glycero-3-phosphoglycerol (n-C14:0) [periplasm] => 2-Acyl-sn-glycero-3-phosphoglycerol (n-C14:0) [cytosol]
   Genes: PGOJNJHH_03069

78. 2-Acyl-sn-glycero-3-phosphoglycerol (n-C16:0) transporter via facilitated diffusion (periplasm)
   2-Acyl-sn-glycero-3-phosphoglycerol (n-C16:0) [periplasm] => 2-Acyl-sn-glycero-3-phosphoglycerol (n-C16:0) [cytosol]
   Genes: PGOJNJHH_03069

79. Phosphatidylglycerol transport via ABC system (n-C16:0, periplasm)
   ATP(4-) [cytosol] + H2O [cytosol] + Phosphatidylglycerol (dihexadecanoyl, n-C16:0) [cytosol] => ADP(3-) [cytosol] + hydron [cytosol] + Phosphatidylglycerol (dihexadecanoyl, n-C16:0) [periplasm] + phosphate [cytosol]
   Genes: PGOJNJHH_00956

80. Phosphatidylglycerophosphate transport via ABC system (n-C14:0, periplasm)
   ATP(4-) [cytosol] + H2O [cytosol] + Phosphatidylglycerophosphate (ditetradecanoyl, n-C14:0) [cytosol] => ADP(3-) [cytosol] + hydron [cytosol] + Phosphatidylglycerophosphate (ditetradecanoyl, n-C14:0) [periplasm] + phosphate [cytosol]
   Genes: PGOJNJHH_00956

81. Maltohexaose transport via diffusion (extracellular to periplasm) irreversible
   Maltohexaose [extracellular space] => Maltohexaose [periplasm]
   Genes: PGOJNJHH_04367

82. Maltohexaose transport via ABC system (periplasm)
   ATP(4-) [cytosol] + H2O [cytosol] + Maltohexaose [periplasm] => ADP(3-) [cytosol] + hydron [cytosol] + Maltohexaose [cytosol] + phosphate [cytosol]
   Genes: PGOJNJHH_04364 and PGOJNJHH_04362 and PGOJNJHH_04363 and PGOJNJHH_04366

83. 2,3-diaminopropionate transport via diffusion
   2,3-diaminopropionate [extracellular space] <=> 2,3-diaminopropionate [periplasm]
   Genes: PGOJNJHH_00241 or PGOJNJHH_00971 or PGOJNJHH_05858 or PGOJNJHH_02379

84. Murein polymerizing transglycosylase
   2 undecaprenyldiphospho-N-acetyl-(N-acetylglucosaminyl)muramoyl-L-alanyl-D-gamma-glutamyl-meso-2,6-diaminopimeloyl-D-alanyl-D-alanine(4-) [cytosol] => 2 hydron [cytosol] + Two linked disacharide pentapeptide murein units (uncrosslinked, middle of chain) [periplasm] + 2 ditrans,polycis-undecaprenyl diphosphate(3-) [cytosol]
   Genes: (PGOJNJHH_01122 and PGOJNJHH_00106 and PGOJNJHH_03572) or (PGOJNJHH_03743 and PGOJNJHH_01122 and PGOJNJHH_00106) or (PGOJNJHH_02739 and PGOJNJHH_01122 and PGOJNJHH_00106) or (PGOJNJHH_00150 and PGOJNJHH_01122 and PGOJNJHH_00106)

85. Murein polymerizing transglycosylase 2 (three linked units)
   Two linked disacharide pentapeptide murein units (uncrosslinked, middle of chain) [periplasm] + undecaprenyldiphospho-N-acetyl-(N-acetylglucosaminyl)muramoyl-L-alanyl-D-gamma-glutamyl-meso-2,6-diaminopimeloyl-D-alanyl-D-alanine(4-) [cytosol] => hydron [cytosol] + Three linked disacharide pentapeptide murein units (uncrosslinked, middle of chain) [periplasm] + ditrans,polycis-undecaprenyl diphosphate(3-) [cytosol]
   Genes: (PGOJNJHH_00150 and PGOJNJHH_01122 and PGOJNJHH_00106) or (PGOJNJHH_01122 and PGOJNJHH_00106 and PGOJNJHH_03572) or (PGOJNJHH_03743 and PGOJNJHH_01122 and PGOJNJHH_00106) or (PGOJNJHH_02739 and PGOJNJHH_01122 and PGOJNJHH_00106)

86. glucose transport via diffusion (extracellular to periplasm)
   D-glucopyranose [extracellular space] <=> D-glucopyranose [periplasm]
   Genes: PGOJNJHH_00241 or PGOJNJHH_00971 or PGOJNJHH_05858 or PGOJNJHH_02379

87. Core oligosaccharide lipid A transport via ABC system (periplasm)
   ATP(4-) [cytosol] + Core oligosaccharide lipid A [cytosol] + H2O [cytosol] => ADP(3-) [cytosol] + Core oligosaccharide lipid A [periplasm] + hydron [cytosol] + phosphate [cytosol]
   Genes: PGOJNJHH_00956

88. Core oligosaccharide lipid A transport via ABC system (periplasm to extracellular)
   ATP(4-) [cytosol] + Core oligosaccharide lipid A [periplasm] + H2O [cytosol] => ADP(3-) [cytosol] + Core oligosaccharide lipid A [extracellular space] + hydron [cytosol] + phosphate [cytosol]
   Genes: PGOJNJHH_00637 and PGOJNJHH_03564 and PGOJNJHH_05587 and PGOJNJHH_03565 and PGOJNJHH_03563 and PGOJNJHH_00073 and PGOJNJHH_05586

89. Phosphatidylethanolamine transport via ABC system (n-C14:1, periplasm)
   ATP(4-) [cytosol] + H2O [cytosol] + Phosphatidylethanolamine (ditetradec-7-enoyl, n-C14:1) [cytosol] => ADP(3-) [cytosol] + hydron [cytosol] + Phosphatidylethanolamine (ditetradec-7-enoyl, n-C14:1) [periplasm] + phosphate [cytosol]
   Genes: PGOJNJHH_00956

90. Phosphatidylethanolamine transport via ABC system (n-C16:1, periplasm)
   ATP(4-) [cytosol] + H2O [cytosol] + Phosphatidylethanolamine (dihexadec-9enoyl, n-C16:1) [cytosol] => ADP(3-) [cytosol] + hydron [cytosol] + Phosphatidylethanolamine (dihexadec-9enoyl, n-C16:1) [periplasm] + phosphate [cytosol]
   Genes: PGOJNJHH_00956

91. Phosphatidylglycerol transport via ABC system (n-C14:0, periplasm)
   ATP(4-) [cytosol] + H2O [cytosol] + Phosphatidylglycerol (ditetradecanoyl, n-C14:0) [cytosol] => ADP(3-) [cytosol] + hydron [cytosol] + Phosphatidylglycerol (ditetradecanoyl, n-C14:0) [periplasm] + phosphate [cytosol]
   Genes: PGOJNJHH_00956

92. Phosphatidylglycerol transport via ABC system (n-C14:1, periplasm)
   ATP(4-) [cytosol] + H2O [cytosol] + Phosphatidylglycerol (ditetradec-7-enoyl, n-C14:1) [cytosol] => ADP(3-) [cytosol] + hydron [cytosol] + Phosphatidylglycerol (ditetradec-7-enoyl, n-C14:1) [periplasm] + phosphate [cytosol]
   Genes: PGOJNJHH_00956

93. Phosphatidylglycerol transport via ABC system (n-C18:0, periplasm)
   ATP(4-) [cytosol] + H2O [cytosol] + Phosphatidylglycerol (dioctadecanoyl, n-C18:0) [cytosol] => ADP(3-) [cytosol] + hydron [cytosol] + Phosphatidylglycerol (dioctadecanoyl, n-C18:0) [periplasm] + phosphate [cytosol]
   Genes: PGOJNJHH_00956

94. Phosphatidylglycerol transport via ABC system (n-C18:1, periplasm)
   ATP(4-) [cytosol] + H2O [cytosol] + Phosphatidylglycerol (dioctadec-11-enoyl, n-C18:1) [cytosol] => ADP(3-) [cytosol] + hydron [cytosol] + Phosphatidylglycerol (dioctadec-11-enoyl, n-C18:1) [periplasm] + phosphate [cytosol]
   Genes: PGOJNJHH_00956

95. Phosphatidylglycerophosphate transport via ABC system (n-C14:1, periplasm)
   ATP(4-) [cytosol] + H2O [cytosol] + Phosphatidylglycerophosphate (ditetradec-7-enoyl, n-C14:1) [cytosol] => ADP(3-) [cytosol] + hydron [cytosol] + Phosphatidylglycerophosphate (ditetradec-7-enoyl, n-C14:1) [periplasm] + phosphate [cytosol]
   Genes: PGOJNJHH_00956

96. Phosphatidylglycerophosphate transport via ABC system (n-C16:0, periplasm)
   ATP(4-) [cytosol] + H2O [cytosol] + Phosphatidylglycerophosphate (dihexadecanoyl, n-C16:0) [cytosol] => ADP(3-) [cytosol] + hydron [cytosol] + Phosphatidylglycerophosphate (dihexadecanoyl, n-C16:0) [periplasm] + phosphate [cytosol]
   Genes: PGOJNJHH_00956

97. Phosphatidylglycerophosphate transport via ABC system (n-C18:0, periplasm)
   ATP(4-) [cytosol] + H2O [cytosol] + Phosphatidylglycerophosphate (dioctadecanoyl, n-C18:0) [cytosol] => ADP(3-) [cytosol] + hydron [cytosol] + Phosphatidylglycerophosphate (dioctadecanoyl, n-C18:0) [periplasm] + phosphate [cytosol]
   Genes: PGOJNJHH_00956

98. Phosphatidylglycerol transport via ABC system (n-C12:0, periplasm)
   ATP(4-) [cytosol] + H2O [cytosol] + Phosphatidylglycerol (didodecanoyl, n-C12:0) [cytosol] => ADP(3-) [cytosol] + hydron [cytosol] + Phosphatidylglycerol (didodecanoyl, n-C12:0) [periplasm] + phosphate [cytosol]
   Genes: PGOJNJHH_00956

99. Phosphatidylethanolamine transport via ABC system (n-C14:0, periplasm)
   ATP(4-) [cytosol] + H2O [cytosol] + Phosphatidylethanolamine (ditetradecanoyl, n-C14:0) [cytosol] => ADP(3-) [cytosol] + hydron [cytosol] + Phosphatidylethanolamine (ditetradecanoyl, n-C14:0) [periplasm] + phosphate [cytosol]
   Genes: PGOJNJHH_00956

100. 2-Acyl-sn-glycero-3-phosphoethanolamine (n-C14:1) transporter via facilitated diffusion (periplasm)
   2-Acyl-sn-glycero-3-phosphoethanolamine (n-C14:1) [periplasm] => 2-Acyl-sn-glycero-3-phosphoethanolamine (n-C14:1) [cytosol]
   Genes: PGOJNJHH_03069

101. 2-Acyl-sn-glycero-3-phosphoethanolamine (n-C16:1) transporter via facilitated diffusion (periplasm)
   2-Acyl-sn-glycero-3-phosphoethanolamine (n-C16:1) [periplasm] => 2-Acyl-sn-glycero-3-phosphoethanolamine (n-C16:1) [cytosol]
   Genes: PGOJNJHH_03069

102. 2-Acyl-sn-glycero-3-phosphatidate (n-C16:1) transporter via facilitated diffusion (periplasm)
   2-hexadec-9-enoyl-sn-glycerol 3-phosphate [periplasm] => 2-hexadec-9-enoyl-sn-glycerol 3-phosphate [cytosol]
   Genes: PGOJNJHH_03069

103. 2-Acyl-sn-glycero-3-phosphatidate (n-C18:1) transporter via facilitated diffusion (periplasm)
   2-octadec-11-enoyl-sn-glycerol 3-phosphate [periplasm] => 2-octadec-11-enoyl-sn-glycerol 3-phosphate [cytosol]
   Genes: PGOJNJHH_03069

104. 2-Acyl-sn-glycero-3-phosphoglycerol (n-C12:0) transporter via facilitated diffusion (periplasm)
   2-Acyl-sn-glycero-3-phosphoglycerol (n-C12:0) [periplasm] => 2-Acyl-sn-glycero-3-phosphoglycerol (n-C12:0) [cytosol]
   Genes: PGOJNJHH_03069

105. Phosphatidate transport via ABC system (n-C14:1, periplasm)
   ATP(4-) [cytosol] + H2O [cytosol] + 1,2-ditetradec-7-enoyl-sn-glycerol 3-phosphate [cytosol] => ADP(3-) [cytosol] + hydron [cytosol] + 1,2-ditetradec-7-enoyl-sn-glycerol 3-phosphate [periplasm] + phosphate [cytosol]
   Genes: PGOJNJHH_00956

106. Phosphatidate transport via ABC system (n-C16:1, periplasm)
   ATP(4-) [cytosol] + H2O [cytosol] + 1,2-dihexadec-9-enoyl-sn-glycerol 3-phosphate [cytosol] => ADP(3-) [cytosol] + hydron [cytosol] + 1,2-dihexadec-9-enoyl-sn-glycerol 3-phosphate [periplasm] + phosphate [cytosol]
   Genes: PGOJNJHH_00956

107. Phosphatidate transport via ABC system (n-C18:0, periplasm)
   ATP(4-) [cytosol] + H2O [cytosol] + 1,2-dioctadecanoyl-sn-glycerol 3-phosphate [cytosol] => ADP(3-) [cytosol] + hydron [cytosol] + 1,2-dioctadecanoyl-sn-glycerol 3-phosphate [periplasm] + phosphate [cytosol]
   Genes: PGOJNJHH_00956

108. Phosphatidylethanolamine transport via ABC system (n-C12:0, periplasm)
   ATP(4-) [cytosol] + H2O [cytosol] + Phosphatidylethanolamine (didodecanoyl, n-C12:0) [cytosol] => ADP(3-) [cytosol] + hydron [cytosol] + Phosphatidylethanolamine (didodecanoyl, n-C12:0) [periplasm] + phosphate [cytosol]
   Genes: PGOJNJHH_00956

109. DsbA protein reoxidation reaction (aerobic)
   Periplasmic protein disulfide isomerase I (reduced) [periplasm] + ubiquinone-8 [cytosol] => Periplasmic protein disulfide isomerase I (oxidized) [periplasm] + ubiquinol-8 [cytosol]
   Genes: PGOJNJHH_01264 and PGOJNJHH_04179

110. Thiol:disulfide reductase (DsbC)
   Protein disulfide isomerase II (oxidized) [periplasm] + Fused thiol:disulfide interchange protein (reduced) [cytosol] => Protein disulfide isomerase II (reduced) [periplasm] + Fused thiol:disulfide interchange protein (oxidized) [cytosol]
   Genes: PGOJNJHH_03145 and PGOJNJHH_04525

111. 2-Acyl-sn-glycero-3-phosphoethanolamine (n-C18:1) transporter via facilitated diffusion (periplasm)
   2-Acyl-sn-glycero-3-phosphoethanolamine (n-C18:1) [periplasm] => 2-Acyl-sn-glycero-3-phosphoethanolamine (n-C18:1) [cytosol]
   Genes: PGOJNJHH_03069

112. 2-Acyl-sn-glycero-3-phosphatidate (n-C14:0) transporter via facilitated diffusion (periplasm)
   2-tetradecanoyl-sn-glycerol 3-phosphate [periplasm] => 2-tetradecanoyl-sn-glycerol 3-phosphate [cytosol]
   Genes: PGOJNJHH_03069

113. 2-Acyl-sn-glycero-3-phosphatidate (n-C16:0) transporter via facilitated diffusion (periplasm)
   2-hexadecanoyl-sn-glycerol 3-phosphate [periplasm] => 2-hexadecanoyl-sn-glycerol 3-phosphate [cytosol]
   Genes: PGOJNJHH_03069

114. 2-Acyl-sn-glycero-3-phosphatidate (n-C18:0) transporter via facilitated diffusion (periplasm)
   2-octadecanoyl-sn-glycerol 3-phosphate [periplasm] => 2-octadecanoyl-sn-glycerol 3-phosphate [cytosol]
   Genes: PGOJNJHH_03069

115. 2-Acyl-sn-glycero-3-phosphatidate (n-C14:1) transporter via facilitated diffusion (periplasm)
   2-tetradec-7-enoyl-sn-glycerol 3-phosphate [periplasm] => 2-tetradec-7-enoyl-sn-glycerol 3-phosphate [cytosol]
   Genes: PGOJNJHH_03069

116. Phosphatidylethanolamine transport via ABC system (n-C18:1, periplasm)
   ATP(4-) [cytosol] + H2O [cytosol] + Phosphatidylethanolamine (dioctadec-11-enoyl, n-C18:1) [cytosol] => ADP(3-) [cytosol] + hydron [cytosol] + Phosphatidylethanolamine (dioctadec-11-enoyl, n-C18:1) [periplasm] + phosphate [cytosol]
   Genes: PGOJNJHH_00956

117. Thiol:disulfide reductase (DsbG)
   Fused thiol:disulfide interchange protein (reduced) [cytosol] + Periplasmic disulfide isomerase/thiol-disulphide oxidase (oxidized) [periplasm] => Fused thiol:disulfide interchange protein (oxidized) [cytosol] + Periplasmic disulfide isomerase/thiol-disulphide oxidase (reduced) [periplasm]
   Genes: PGOJNJHH_00602 and PGOJNJHH_04525

118. Arabinose modified core oligosaccharide lipid A transport via ABC system (periplasm to extracellular)
   4-Amino-4-deoxy-L-arabinose modified core oligosaccharide lipid A [periplasm] + ATP(4-) [cytosol] + H2O [cytosol] => 4-Amino-4-deoxy-L-arabinose modified core oligosaccharide lipid A [extracellular space] + ADP(3-) [cytosol] + hydron [cytosol] + phosphate [cytosol]
   Genes: PGOJNJHH_05587 and PGOJNJHH_05586 and PGOJNJHH_03563 and PGOJNJHH_03565 and PGOJNJHH_03564 and PGOJNJHH_00073 and PGOJNJHH_00637

119. Enterobacterial common antigen (x4) core oligosaccharide lipid A transport via ABC system (periplasm to extracellular)
   ATP(4-) [cytosol] + (enterobacterial common antigen)x4 core oligosaccharide lipid A [periplasm] + H2O [cytosol] => ADP(3-) [cytosol] + (enterobacterial common antigen)x4 core oligosaccharide lipid A [extracellular space] + hydron [cytosol] + phosphate [cytosol]
   Genes: PGOJNJHH_05587 and PGOJNJHH_05586 and PGOJNJHH_03563 and PGOJNJHH_03565 and PGOJNJHH_03564 and PGOJNJHH_00073 and PGOJNJHH_00637

120. Core oligosaccharide lipid A diphosphate transport via ABC system (periplasm to extracellular)
   ATP(4-) [cytosol] + Core oligosaccharide lipid A diphosphate [periplasm] + H2O [cytosol] => ADP(3-) [cytosol] + Core oligosaccharide lipid A diphosphate [extracellular space] + hydron [cytosol] + phosphate [cytosol]
   Genes: PGOJNJHH_05587 and PGOJNJHH_05586 and PGOJNJHH_03563 and PGOJNJHH_03565 and PGOJNJHH_03564 and PGOJNJHH_00073 and PGOJNJHH_00637

121. FAD transporter, periplasm
   FAD [cytosol] => FAD [periplasm]
   Genes: PGOJNJHH_05903

122. Transport of poly-?-1,6-N-acetyl-D-glucosamine (poly-?-1,6-N-acetyl-D-glucosamine synthase)
   Poly-?-1,6-N-acetyl-D-glucosamine [cytosol] => Poly-?-1,6-N-acetyl-D-glucosamine [periplasm]
   Genes: PGOJNJHH_01072 and PGOJNJHH_01073

123. FAD transport, outer membrane
   FAD [periplasm] <=> FAD [extracellular space]
   Genes: PGOJNJHH_00241 or PGOJNJHH_02379 or PGOJNJHH_05858 or PGOJNJHH_00971

124. 1-O-methyl-Beta-D-glucuronate via diffusion (extracellular)
   1-O-methyl-Beta-D-glucuronate [extracellular space] <=> 1-O-methyl-Beta-D-glucuronate [periplasm]
   Genes: PGOJNJHH_05858 or PGOJNJHH_00241 or PGOJNJHH_02379 or PGOJNJHH_00971

125. FMN transporter, periplasm
   FMN [cytosol] => FMN [periplasm]
   Genes: PGOJNJHH_05903

126. FMN transport, outer membrane
   FMN [periplasm] <=> FMN [extracellular space]
   Genes: PGOJNJHH_00971 or PGOJNJHH_00241 or PGOJNJHH_02379 or PGOJNJHH_05858

127. manganese transport in via permease (no H+)
   manganese(2+) [cytosol] => manganese(2+) [periplasm]
   Genes: PGOJNJHH_01912

128. O16 antigen (x4) core oligosaccharide lipid A transport via ABC system (periplasm to extracellular)
   ATP(4-) [cytosol] + H2O [cytosol] + (O16 antigen)x4 core oligosaccharide lipid A [periplasm] => ADP(3-) [cytosol] + hydron [cytosol] + (O16 antigen)x4 core oligosaccharide lipid A [extracellular space] + phosphate [cytosol]
   Genes: PGOJNJHH_05587 and PGOJNJHH_05586 and PGOJNJHH_03563 and PGOJNJHH_03565 and PGOJNJHH_03564 and PGOJNJHH_00073 and PGOJNJHH_00637

129. Phosphoethanolamine lipid A transport via ABC system (periplasm to extracellular)
   ATP(4-) [cytosol] + Phosphoethanolamine KDO(2)-lipid (A) [periplasm] + H2O [cytosol] => ADP(3-) [cytosol] + Phosphoethanolamine KDO(2)-lipid (A) [extracellular space] + hydron [cytosol] + phosphate [cytosol]
   Genes: PGOJNJHH_05587 and PGOJNJHH_05586 and PGOJNJHH_03563 and PGOJNJHH_03565 and PGOJNJHH_03564 and PGOJNJHH_00073 and PGOJNJHH_00637

130. O16 antigen (flippase, cytoplasm to periplasm)
   O16 antigen undecaprenyl diphosphate [cytosol] => O16 antigen undecaprenyl diphosphate [periplasm]
   Genes: GAP

131. 23dhbsz3 Fe III transport via ABC system periplasm
   ATP(4-) [cytosol] + 2-3-dihydroxybenzoylserine trimer-Fe-III [periplasm] + H2O [cytosol] => ADP(3-) [cytosol] + 2-3-dihydroxybenzoylserine trimer-Fe-III [cytosol] + hydron [cytosol] + phosphate [cytosol]
   Genes: GAP

132. Phosphoethanolamine lipid IVa transport via vector periplasm to extracellular
   1' Phosphoethanolamin lipidIVa [periplasm] => Periplasmic lipid A binding protein [periplasm] + 1' Phosphoethanolamin lipidIVa [extracellular space]
   Genes: PGOJNJHH_05278

Genes: PGOJNJHH_00241, PGOJNJHH_00971, PGOJNJHH_05858, PGOJNJHH_02379, PGOJNJHH_02368, PGOJNJHH_02365, PGOJNJHH_02367, PGOJNJHH_02369, PGOJNJHH_02366, PGOJNJHH_01532, PGOJNJHH_01533, PGOJNJHH_01531, PGOJNJHH_01530, PGOJNJHH_01316, PGOJNJHH_01319, PGOJNJHH_01318, PGOJNJHH_01317, PGOJNJHH_02566, PGOJNJHH_04591, PGOJNJHH_04589, PGOJNJHH_02577, PGOJNJHH_02578, PGOJNJHH_04590, PGOJNJHH_01158, PGOJNJHH_01343, PGOJNJHH_06838, PGOJNJHH_06837, PGOJNJHH_03245, PGOJNJHH_00573, PGOJNJHH_04367, PGOJNJHH_00956, PGOJNJHH_04419, PGOJNJHH_04420, PGOJNJHH_04421, PGOJNJHH_04422, PGOJNJHH_01335, PGOJNJHH_01337, PGOJNJHH_01334, PGOJNJHH_01435, PGOJNJHH_01336, PGOJNJHH_02340, PGOJNJHH_02343, PGOJNJHH_02341, PGOJNJHH_02342, PGOJNJHH_01333, PGOJNJHH_00427, PGOJNJHH_04364, PGOJNJHH_04362, PGOJNJHH_04363, PGOJNJHH_04366, PGOJNJHH_00199, PGOJNJHH_00200, PGOJNJHH_00198, PGOJNJHH_02427, PGOJNJHH_02426, PGOJNJHH_03069, PGOJNJHH_00818, PGOJNJHH_02317, PGOJNJHH_01122, PGOJNJHH_00106, PGOJNJHH_03572, PGOJNJHH_03743, PGOJNJHH_02739, PGOJNJHH_00150, PGOJNJHH_01264, PGOJNJHH_04179, PGOJNJHH_03145, PGOJNJHH_04525, PGOJNJHH_00602, PGOJNJHH_05587, PGOJNJHH_05586, PGOJNJHH_03563, PGOJNJHH_03565, PGOJNJHH_03564, PGOJNJHH_00073, PGOJNJHH_00637, PGOJNJHH_00459, PGOJNJHH_03390, PGOJNJHH_00458, PGOJNJHH_02630, PGOJNJHH_05903, PGOJNJHH_01072, PGOJNJHH_01073, PGOJNJHH_03524, PGOJNJHH_01689, PGOJNJHH_01912, GAP, PGOJNJHH_05278